akk_GCF_000020225.1 (Zhangjyfree/fast-mic-manuscript): fatty acid salvage
Organism: an organism or community that the file does not name
33 reactions.

1. Butanoate:CoA ligase (AMP-forming), EC 6.2.1.2, 6.2.1.3
   ATP + CoA + Butyrate -> PPi + H+ + AMP + Butyryl-CoA  (cytosol)

2. Palmitate:CoA ligase (AMP-forming), EC 6.2.1.2, 6.2.1.3
   ATP + CoA + Palmitate -> PPi + H+ + AMP + Palmitoyl-CoA  (cytosol)

3. FACOAL140(ISO), EC 6.2.1.2, 6.2.1.3
   ATP + CoA + fa1 -> PPi + AMP + fa1coa  (cytosol)

4. FACOAL150(anteiso), EC 6.2.1.2, 6.2.1.3
   ATP + CoA + fa4 -> PPi + AMP + fa4coa  (cytosol)

5. FACOAL150(ISO), EC 6.2.1.2, 6.2.1.3
   ATP + CoA + fa3 -> PPi + AMP + fa3coa  (cytosol)

6. FACOAL160(ISO), EC 6.2.1.2, 6.2.1.3
   ATP + CoA + fa6 -> PPi + AMP + fa6coa  (cytosol)

7. FACOAL170(anteiso), EC 6.2.1.2, 6.2.1.3
   ATP + CoA + fa12 -> PPi + AMP + fa12coa  (cytosol)

8. FACOAL170(ISO), EC 6.2.1.2, 6.2.1.3
   ATP + CoA + fa11 -> PPi + AMP + fa11coa  (cytosol)

9. acyl-coenzyme A ligase, EC 6.2.1.2, 6.2.1.3
   ATP + CoA + Myristic acid -> PPi + H+ + AMP + Myristoyl-CoA  (cytosol)

10. fatty-acid-CoA ligase (decanoate transport via vectoral Co-A coupling), EC 6.2.1.2, 6.2.1.3
   ATP [cytosol] + CoA [cytosol] + H+ [extracellular space] + Decanoate [extracellular space] -> PPi [cytosol] + 2 H+ [cytosol] + AMP [cytosol] + Decanoyl-CoA [cytosol]

11. fatty-acid-CoA ligase (dodecanoate transport via vectoral Co-A coupling), EC 6.2.1.2, 6.2.1.3
   ATP [cytosol] + CoA [cytosol] + H+ [extracellular space] + ddca [extracellular space] -> PPi [cytosol] + 2 H+ [cytosol] + AMP [cytosol] + Lauroyl-CoA [cytosol]

12. fatty-acid-CoA ligase (tetradecanoate transport via vectoral Co-A coupling), EC 6.2.1.2, 6.2.1.3
   ATP [cytosol] + CoA [cytosol] + H+ [extracellular space] + Myristic acid [extracellular space] -> PPi [cytosol] + 2 H+ [cytosol] + AMP [cytosol] + Myristoyl-CoA [cytosol]

13. fatty-acid-CoA ligase (tetradecenoate transport via vectoral Co-A coupling), EC 6.2.1.2, 6.2.1.3
   ATP [cytosol] + CoA [cytosol] + H+ [extracellular space] + tetradecenoate [extracellular space] -> PPi [cytosol] + H+ [cytosol] + AMP [cytosol] + Tetradecenoyl-CoA [cytosol]

14. fatty-acid-CoA ligase (hexadecanoate transport via vectoral Co-A coupling), EC 6.2.1.2, 6.2.1.3
   ATP [cytosol] + CoA [cytosol] + H+ [extracellular space] + Palmitate [extracellular space] -> PPi [cytosol] + 2 H+ [cytosol] + AMP [cytosol] + Palmitoyl-CoA [cytosol]

15. fatty-acid-CoA ligase (hexadecenoate transport via vectoral Co-A coupling), EC 6.2.1.2, 6.2.1.3
   ATP [cytosol] + CoA [cytosol] + H+ [extracellular space] + hexadecenoate [extracellular space] -> PPi [cytosol] + H+ [cytosol] + AMP [cytosol] + Hexadecenoyl-CoA [cytosol]

16. fatty-acid-CoA ligase (octadecanoate transport via vectoral Co-A coupling), EC 6.2.1.2, 6.2.1.3
   ATP [cytosol] + CoA [cytosol] + H+ [extracellular space] + ocdca [extracellular space] -> PPi [cytosol] + 2 H+ [cytosol] + AMP [cytosol] + strcoa [cytosol]

17. fatty-acid-CoA ligase (octadecenoate transport via vectoral Co-A coupling), EC 6.2.1.2, 6.2.1.3
   ATP [cytosol] + CoA [cytosol] + H+ [extracellular space] + octadecenoate [extracellular space] -> PPi [cytosol] + H+ [cytosol] + AMP [cytosol] + Octadecenoyl-CoA [cytosol]

18. fatty-acid-CoA ligase (hexanoate transport via vectoral Co-A coupling), EC 6.2.1.2, 6.2.1.3
   ATP [cytosol] + CoA [cytosol] + H+ [extracellular space] + Hexanoate [extracellular space] -> PPi [cytosol] + 2 H+ [cytosol] + AMP [cytosol] + Hexanoyl-CoA [cytosol]

19. fatty-acid-CoA ligase (octanoate transport via vectoral Co-A coupling), EC 6.2.1.2, 6.2.1.3
   ATP [cytosol] + CoA [cytosol] + H+ [extracellular space] + octanoate [extracellular space] -> PPi [cytosol] + 2 H+ [cytosol] + AMP [cytosol] + Octanoyl-CoA [cytosol]

20. octanoyl-CoA ligase, EC 6.2.1.2, 6.2.1.3
   ATP + CoA + octanoate -> PPi + H+ + AMP + Octanoyl-CoA  (cytosol)

21. fatty-acid--CoA ligase (octadecynoate), EC 6.2.1.2, 6.2.1.3
   ATP + CoA + octadecynoate -> PPi + AMP + Octadecynoyl-CoA  (cytosol)

22. acyl-coenzyme A ligase, EC 6.2.1.2, 6.2.1.3
   ATP + CoA + ocdca -> PPi + H+ + AMP + strcoa  (cytosol)

23. acyl-coenzyme A ligase, EC 6.2.1.2, 6.2.1.3
   ATP + CoA + ddca -> PPi + H+ + AMP + Lauroyl-CoA  (cytosol)

24. fatty-acid--CoA ligase (decanoate), peroxisomal, EC 6.2.1.2, 6.2.1.3
   ATP + CoA + Decanoate -> PPi + H+ + AMP + Decanoyl-CoA  (cytosol)

25. fatty-acid--CoA ligase (Iso-C16:1), EC 6.2.1.2, 6.2.1.3
   ATP + CoA + Fatty acid (Iso-C16:1) <-> PPi + H+ + AMP + Iso-C16:1 CoA  (cytosol)

26. fatty-acid--CoA ligase (anteiso-C17:1), EC 6.2.1.2, 6.2.1.3
   ATP + CoA + Fatty acid (Anteiso-C17:1) <-> PPi + H+ + AMP + Anteiso-C17:1 CoA  (cytosol)

27. fatty-acid--CoA ligase (Iso-C17:1), EC 6.2.1.2, 6.2.1.3
   ATP + CoA + Fatty acid (Iso-C17:1) <-> PPi + H+ + AMP + Iso-C17:1 CoA  (cytosol)

28. fatty-acid--CoA ligase (Iso-C14:0), EC 6.2.1.2, 6.2.1.3
   ATP + CoA + fa1 -> PPi + AMP + Iso-C14:0 CoA  (cytosol)

29. fatty-acid--CoA ligase (anteiso-C15:0), EC 6.2.1.2, 6.2.1.3
   ATP + CoA + fa4 -> PPi + AMP + Anteiso-C15:0 CoA  (cytosol)

30. fatty-acid--CoA ligase (Iso-C15:0), EC 6.2.1.2, 6.2.1.3
   ATP + CoA + fa3 -> PPi + AMP + Iso-C15:0 CoA  (cytosol)

31. fatty-acid--CoA ligase (Iso-C16:0), EC 6.2.1.2, 6.2.1.3
   ATP + CoA + fa6 -> PPi + AMP + Iso-C16:0 CoA  (cytosol)

32. fatty-acid--CoA ligase (Iso-C17:0), EC 6.2.1.2, 6.2.1.3
   ATP + CoA + fa11 -> PPi + AMP + Iso-C17:0 CoA  (cytosol)

33. acyl coa transferase (c18:1(c9)), EC 6.2.1.2, 6.2.1.3
   ATP + CoA + Oleate -> PPi + H+ + AMP + cis-octadec-9-enoyl-coa  (cytosol)